One subsystem of SRR9220570.asm1 (Gibbons-Lab/2021_microbiome_course_data), a genome-scale metabolic model of an organism or community that the file does not name: 4 reactions and 1 gene.
The model file names no subsystems; reactions are grouped by the subsystem or pathway that their identifiers have in BiGG, VMH, KEGG or MetaCyc, so a group may be only a fragment of its pathway.

reaction | equation | compartment | EC | gene rule | PMID
3-oxoadipate enol-lactone hydrolase | 5-Oxo-4,5-dihydrofuran-2-acetate + H2O → 3-Oxoadipate + H+ | cytosol | 3.1.1.24 | - | -
3-oxoadipate CoA-transferase | 3-Oxoadipate + Succinyl-CoA → 3-Oxoadipyl-CoA + Succinate | cytosol | 2.8.3.6 | - | -
Protocatechuate 3 4 dioxygenase | 3,4-Dihydroxybenzoate + O2 → Cis,cis-Butadiene-1,2,4-tricarboxylate + 2 H+ | cytosol | 1.13.11.3 | - | -
3 carboxy cis cis muconate cycloisomerase | Cis,cis-Butadiene-1,2,4-tricarboxylate + H+ → 4-Carboxymuconolactone | cytosol | 5.5.1.2 | k141_29_100 | -

Subsystem: Aromatic Compounds Degradation, B Ketoadipate pathway